KBase model GCF_000287335.1, a genome-scale metabolic model of secondary endosymbiont of Ctenarytaina eucalypti: subsystems with one or two reactions
The model file names no subsystems; reactions are grouped by the subsystem or pathway that their identifiers have in BiGG, VMH, KEGG or MetaCyc, so a group may be only a fragment of its pathway.

1. Sulfate adenyltransferase
   H2O + ATP + GTP + Sulfate <=> Phosphate + PPi + GDP + H+ + APS  (cytosol)
   Genes: A359_RS00610 and A359_RS00615
2. O3-acetyl-L-serine:thiosulfate 2-amino-2-carboxyethyltransferase (reducing, L-cysteine-forming), EC 2.5.1.47, 2.5.1.49
   H2S2O3 + O-Acetyl-L-serine + trdrd => Acetate + H+ + Sulfite + L-Cysteine + trdox  (cytosol)
   Genes: A359_RS03015
Subsystem: Cysteine Metabolism

1. D-arabinose-5-phosphate aldose-ketose-isomerase, EC 5.3.1.13
   D-Arabinose5-phosphate <=> D-Ribulose5-phosphate  (cytosol)
   Genes: A359_RS03770
Subsystem: superpathway of (Kdo)2-lipid A biosynthesis

1. diphosphate phosphohydrolase, EC 3.6.1.1
   H2O + PPi => 2 Phosphate + H+  (cytosol)
   Genes: A359_RS03570
Subsystem: (aminomethyl)phosphonate degradation

1. heptosyltransferase I (LPS core synthesis), EC 2.4.-.-
   3 H+ + kdo2-lipid a + ADP-L-glycero-D-manno-heptose <=> ADP + heptosyl-kdo2-lipidA  (cytosol)
   Genes: A359_RS03140
2. heptosyltransferase II (LPS core synthesis), EC 2.-.-.-
   ADP-L-glycero-D-manno-heptose + heptosyl-kdo2-lipidA <=> ADP + heptosyl-heptosyl-kdo2-lipidA  (cytosol)
   Genes: A359_RS03145
Subsystem: Lipid A-core biosynthesis (E. coli K-12)

1. glycerol:NAD+ 2-oxidoreductase, EC 1.1.1.6
   NAD + Glycerol <=> NADH + H+ + Glycerone  (cytosol)
   Genes: A359_RS00570
Subsystem: Glycerolipid metabolism

1. ATP:acetate phosphotransferase, EC 2.7.2.1, 2.7.2.15
   ATP + Acetate <=> ADP + Acetylphosphate  (cytosol)
   Genes: A359_RS00310
2. acetyl-CoA:phosphate acetyltransferase, EC 2.3.1.8
   Phosphate + Acetyl-CoA <=> CoA + Acetylphosphate  (cytosol)
   Genes: A359_RS00305
Subsystem: Taurine and hypotaurine metabolism

1. Spermidine acetyltransferase, EC 2.3.1.57
   Acetyl-CoA + Spermidine => CoA + H+ + N1-Acetylspermidine  (cytosol)
   Genes: A359_RS00160
Subsystem: spermine and spermidine degradation I

1. H2Ot5
   H2O [cytosol] => H2O [extracellular space]
Subsystem: Transport, Vacuolar

1. 1D-myo-Inositol 1-phosphate phosphohydrolase, EC 3.1.3.25
   H2O + Inositol 1-phosphate => Phosphate + L-Inositol  (cytosol)
   Genes: A359_RS03580
2. 1D-myo-Inositol 4-phosphate phosphohydrolase, EC 3.1.3.25
   H2O + Inositol 4-phosphate => Phosphate + L-Inositol  (cytosol)
   Genes: A359_RS03580
Subsystem: Inositol phosphate metabolism

1. dihydroorotic acid (menaquinone-8), EC 1.3.3.1
   S-Dihydroorotate + Menaquinone 8 => Orotate + Menaquinol 8  (cytosol)
   Genes: A359_RS01635
Subsystem: Purine and Pyrimidine Biosynthesis

1. trans-hexaprenyltranstransferase, EC 2.5.1.-, 2.5.1.30
   Isopentenyldiphosphate + all-trans-Hexaprenyl diphosphate => PPi + H+ + all-trans-Heptaprenyl diphosphate  (cytosol)
   Genes: A359_RS01810
Subsystem: Teichoic acid biosynthesis

1. acyl-CoA:sn-glycerol-3-phosphate 1-O-acyltransferase, EC 2.3.1.15
   Glycerol-3-phosphate + strcoa => CoA + 1-octadecanoyl-sn-glycerol 3-phosphate  (cytosol)
   Genes: A359_RS02810
Subsystem: superpathway of phospholipid biosynthesis I (bacteria)

1. Sedoheptulose 1,7-bisphosphate D-glyceraldehyde-3-phosphate-lyase, EC 4.1.2.-, 4.1.2.13
   Sedoheptulose 1,7-bisphosphate <=> Glycerone-phosphate + D-Erythrose4-phosphate  (cytosol)
   Genes: A359_RS02775
2. D-Fructose 6-phosphate:D-glyceraldehyde-3-phosphate glycolaldehyde transferase, EC 2.2.1.1
   D-fructose-6-phosphate + Glyceraldehyde3-phosphate <=> D-Xylulose5-phosphate + D-Erythrose4-phosphate  (cytosol)
   Genes: A359_RS01580
Subsystem: Carbon fixation in photosynthetic organisms

1. UTP:alpha-D-glucose-1-phosphate uridylyltransferase, EC 2.7.7.9
   UTP + Glucose-1-phosphate <=> PPi + UDP-glucose  (cytosol)
   Genes: A359_RS00760
2. 2,5-dioxopentanoate:NADP+ 5-oxidoreductase, EC 1.2.1.26, 1.2.1.3
   H2O + NADP + 2,5-Dioxopentanoate => NADPH + 2-Oxoglutarate + 2 H+  (cytosol)
Subsystem: Pentose and glucuronate interconversions

1. Uridine permease
   H+ [extracellular space] + Uridine [extracellular space] <=> H+ [cytosol] + Uridine [cytosol]
   Genes: A359_RS03425
Subsystem: Transport, periplasmatic

1. ATP:D-tagatose-6-phosphate 1-phosphotransferase, EC 2.7.1.11, 2.7.1.144, 2.7.1.56
   ATP + D-Tagatose 6-phosphate <=> ADP + H+ + D-Tagatose 1,6-biphosphate  (cytosol)
   Genes: A359_RS04075
Subsystem: Galactose metabolism

1. Superoxide:superoxide oxidoreductase, EC 1.15.1.1
   2 H+ + 2 O2- => O2 + H2O2  (cytosol)
   Genes: A359_RS01630
Subsystem: superoxide radicals degradation

1. 6-Amino-2-oxohexanoate cyclation
   2-Oxo-6-aminocaproate => H2O + H+ + delta1-Piperideine-2-carboxylate  (cytosol)
2. L-Lysine 2,3-aminomutase, EC 5.4.3.2
   L-Lysine <=> L-beta-Lysine  (cytosol)
   Genes: A359_RS01935
Subsystem: Lysine degradation

1. carbonate hydro-lyase (carbon-dioxide-forming), EC 4.2.1.1
   H+ + H2CO3 <=> H2O + CO2  (cytosol)
   Genes: A359_RS01570
Subsystem: Nitrogen metabolism

1. NADH dehydrogenase (ubiquinone-8 & 3.5 protons), EC 1.6.5.3
   NADH [cytosol] + 4.5 H+ [cytosol] + Ubiquinone-8 [cytosol] <=> NAD [cytosol] + 3.5 H+ [extracellular space] + Ubiquinol-8 [cytosol]
   Genes: A359_RS02410 and A359_RS02465 and A359_RS02415 and A359_RS02435 and A359_RS02430 and A359_RS02440 and A359_RS02425 and A359_RS02455 and A359_RS02445 and A359_RS02460 and A359_RS02450 and A359_RS02405 and A359_RS02420
Subsystem: Oxidoreduction of electron transfer metabolites

1. Farnesyl diphosphate:Isopentenyl diphosphate farnesyl cistransferase, EC 2.5.1.-
   Isopentenyldiphosphate + Farnesyldiphosphate => PPi + H+ + trans,trans,cis-Geranylgeranyl diphosphate  (cytosol)
   Genes: A359_RS04010
Subsystem: rubber biosynthesis

1. D-Fructose 1-phosphate D-glyceraldehyde-3-phosphate-lyase, EC 4.1.2.13
   D-fructose-1-phosphate <=> Glycerone-phosphate + D-Glyceraldehyde  (cytosol)
   Genes: A359_RS02775
Subsystem: Fructose and mannose metabolism

1. rxn11040, EC 1.1.1.343, 1.1.1.44
   NAD + 6-Phospho-D-gluconate <=> NADH + CO2 + D-Ribulose5-phosphate  (cytosol)
   Genes: A359_RS00960
Subsystem: heterolactic fermentation

1. F(1)-ATPase, EC 3.6.3.14, 7.1.2.2
   ADP [cytosol] + Phosphate [cytosol] + 4 H+ [extracellular space] <=> H2O [cytosol] + ATP [cytosol] + 3 H+ [cytosol]
   Genes: A359_RS02710 and A359_RS02700 and A359_RS02705 and A359_RS02715 and A359_RS02695
Subsystem: ATP biosynthesis

1. S-Adenosyl-L-methionine:8-amino-7-oxononanoate aminotransferase, EC 2.6.1.62
   S-Adenosyl-L-methionine + 8-Amino-7-oxononanoate <=> 7-8-Diaminononanoate + S-Adenosyl-4-methylthio-2-oxobutanoate  (cytosol)
   Genes: A359_RS00345
2. 7,8-Diaminononanoate:carbon-dioxide cyclo-ligase, EC 6.3.3.3
   ATP + CO2 + 7-8-Diaminononanoate => ADP + Phosphate + 3 H+ + Dethiobiotin  (cytosol)
   Genes: A359_RS00335
Subsystem: Biotin metabolism

1. S-adenosyl-L-methionine:uroporphyrinogen-III C-methyltransferase, EC 2.1.1.107
   S-Adenosyl-L-methionine + UroporphyrinogenIII <=> S-Adenosyl-homocysteine + H+ + Precorrin 1  (cytosol)
   Genes: A359_RS00620
2. S-adenosyl-L-methionine:precorrin-1 C-methyltransferase, EC 2.1.1.107
   S-Adenosyl-L-methionine + Precorrin 1 <=> S-Adenosyl-homocysteine + Precorrin 2  (cytosol)
   Genes: A359_RS00620
Subsystem: adenosylcobalamin biosynthesis II (aerobic)

1. alanine racemase, EC 5.1.1.1
   L-Alanine <=> D-Alanine  (cytosol)
   Genes: A359_RS00745
2. D-AlanineD-Alanine ligase (ADP-forming), EC 6.3.2.4
   ATP + 2 D-Alanine => ADP + Phosphate + H+ + Ala-Ala  (cytosol)
Subsystem: D-Alanine metabolism

1. geranylgeranyl-diphosphate:isopentenyl-diphosphate transtransferase, EC 2.5.1.81
   Isopentenyldiphosphate + Geranylgeranyl diphosphate => PPi + H+ + pendp  (cytosol)
   Genes: A359_RS01810
Subsystem: ophiobolin F biosynthesis

1. PPTT, EC 2.5.1.-, 2.5.1.33
   Isopentenyldiphosphate + pendp => PPi + H+ + all-trans-Hexaprenyl diphosphate  (cytosol)
   Genes: A359_RS01810
Subsystem: Quinone Biosynthesis

1. cytochrome oxidase bd (menaquinol-8: 2 protons)
   0.5 O2 [cytosol] + 2 H+ [cytosol] + Menaquinol 8 [cytosol] => H2O [cytosol] + 2 H+ [extracellular space] + Menaquinone 8 [cytosol]
   Genes: A359_RS03840 or A359_RS03830 or A359_RS03825 or A359_RS03835
Subsystem: Oxidative Phosphorylation

1. 2-Oxoglutarate dehydrogenase complex, EC 1.2.1.M9, 1.2.4.2, 1.8.1.4
   NAD + CoA + 2-Oxoglutarate <=> NADH + CO2 + Succinyl-CoA  (cytosol)
   Genes: A359_RS00280 or A359_RS00285
Subsystem: superpathway of cytosolic glycolysis (plants), pyruvate dehydrogenase and TCA cycle

1. potassium transport out via proton antiport, EC 2.A.37.-.-
   H+ [extracellular space] + K+ [cytosol] <=> H+ [cytosol] + K+ [extracellular space]
   Genes: A359_RS01715 or A359_RS00180
Subsystem: Channel-type facilitator

1. adenylate kinase (Inorganic triphosphate)
   AMP + Triphosphate <=> ADP + PPi  (cytosol)
   Genes: A359_RS02585
Subsystem: Nucleotide Metabolism

1. (S)-dihydroorotate:quinone oxidoreductase, EC 1.3.3.1, 1.3.5.2
   S-Dihydroorotate + Ubiquinone-8 => Orotate + Ubiquinol-8  (cytosol)
   Genes: A359_RS01635
Subsystem: superpathway of histidine, purine, and pyrimidine biosynthesis

1. Potassium uptake, EC 1.A.1.-.-
   K+ [extracellular space] <=> K+ [cytosol]
   Genes: A359_RS01210
Subsystem: Transport, Outer Membrane Porin

1. Ferredoxin:NADP+ oxidoreductase, EC 1.18.1.2
   NADP + H+ + Reducedferredoxin <=> NADPH + Oxidizedferredoxin  (cytosol)
   Genes: A359_RS03030
Subsystem: Respiration

1. ATP:Sedoheptulose 7-phosphate 1-phosphotransferase, EC 2.7.1.11
   ATP + Sedoheptulose7-phosphate <=> ADP + H+ + Sedoheptulose 1,7-bisphosphate  (cytosol)
   Genes: A359_RS04075
Subsystem: sedoheptulose bisphosphate bypass

1. (R)-S-Lactoylglutathione hydrolase, EC 3.1.2.6
   H2O + (R)-S-Lactoylglutathione => GSH + H+ + D-Lactate  (cytosol)
   Genes: A359_RS00740
2. Acetyl-CoA:formate C-acetyltransferase, EC 2.3.1.54
   CoA + Pyruvate => Acetyl-CoA + Formate  (cytosol)
Subsystem: Pyruvate metabolism

1. glycinamide ribonucleotide transformylase, EC 2.1.2.-
   ATP + Formate + GAR => ADP + Phosphate + H+ + N-Formyl-GAR  (cytosol)
   Genes: A359_RS00980
Subsystem: superpathway of purine nucleotides de novo biosynthesis II

1. D-glucose-6-phosphate:NADP+ 1-oxidoreductase, EC 1.1.1.363, 1.1.1.49
   NADP + D-glucose-6-phosphate <=> NADPH + H+ + 6-phospho-D-glucono-1-5-lactone  (cytosol)
   Genes: A359_RS03370
Subsystem: pentose phosphate pathway (oxidative branch) I

1. acyl-CoA dehydrogenase (isovaleryl-CoA), EC 1.3.99.10
   NADH + H+ + Dimethylacryloyl-CoA => NAD + Isovaleryl-CoA  (cytosol)
2. 3-isopropylmalate dehydrogenase
   NAD + 2-Isopropylmalate => NADH + CO2 + 4MOP  (cytosol)
Subsystem: Valine, leucine, and isoleucine metabolism

1. L-phenylalanine:NAD+ oxidoreductase (deaminating), EC 1.4.1.20
   NADH + NH3 + H+ + Phenylpyruvate => H2O + NAD + L-Phenylalanine  (cytosol)
2. rxn00970
   NADH + Acetate + 2 H+ + 4-Hydroxybenzoate => 2 H2O + NAD + 4-Coumarate  (cytosol)
Subsystem: Phenylalanine metabolism

1. Anthranilate,NADPH:oxygen oxidoreductase (1,2-hydroxylating, deaminating, decarboxylating), EC 1.14.12.1
   NADP + CO2 + NH3 + Catechol => NADPH + O2 + 3 H+ + Anthranilate  (cytosol)
Subsystem: Aminobenzoate degradation

1. Acetyl-CoA:acetyl-CoA C-acetyltransferase, EC 2.3.1.9
   2 Acetyl-CoA => CoA + Acetoacetyl-CoA  (cytosol)
Subsystem: Fatty Acid Degradation

1. calcium transport in/out via proton antiporter, EC 2.A.19.-.-
   Ca2+ [extracellular space] + H+ [cytosol] => Ca2+ [cytosol] + H+ [extracellular space]
Subsystem: Transport, extracellular

1. rxn07758, EC 1.13.12.-
   H2O + NADP + Formaldehyde + XAN => NADPH + O2 + H+ + 3-Methylxanthine  (cytosol)
2. rxn07764, EC 1.13.12.-
   H2O + NADP + Formaldehyde + 3-Methylxanthine => NADPH + O2 + H+ + Theophylline  (cytosol)
Subsystem: Caffeine metabolism

1. ketol-acid reductoisomerase (2-Acetolactate), EC 1.1.1.86
   NADPH + H+ + 2-Aceto-2-hydroxybutanoate => NADP + 2,3-Dihydroxy-3-methylvalerate  (cytosol)
Subsystem: superpathway of branched chain amino acid biosynthesis

1. succinyl-CoA:acetoacetate CoA-transferase, EC 2.8.3.5
   Succinate + Acetoacetyl-CoA => Succinyl-CoA + Acetoacetate  (cytosol)
2. (S)-3-hydroxy-3-methylglutaryl-CoA acetoacetate-lyase (acetyl-CoA-forming), EC 4.1.3.4
   Acetyl-CoA + Acetoacetate => HMG-CoA  (cytosol)
Subsystem: Synthesis and degradation of ketone bodies

1. 4-hydroxybenzaldehyde:NAD+ oxidoreductase, EC 1.2.1.28, 1.2.1.64
   H2O + NAD + p-Hydroxybenzaldehyde => NADH + 2 H+ + 4-Hydroxybenzoate  (cytosol)
Subsystem: Toluene degradation

1. 2-dehydro-3-deoxy-L-pentonate glycolaldehyde-lyase (pyruvate-forming), EC 4.1.2.18, 4.1.2.28
   Pyruvate + Glycolaldehyde => 2-Dehydro-3-deoxy-L-pentonate  (cytosol)
2. 2-Dehydro-3-deoxy-L-arabinonate hydro-lyase, EC 4.2.1.141, 4.2.1.43
   2-Dehydro-3-deoxy-L-pentonate => H2O + 2,5-Dioxopentanoate  (cytosol)
Subsystem: Ascorbate and aldarate metabolism

1. b-ketoacyl synthetase (n-C14:0)
   12 NADPH + Acetyl-CoA + 17 H+ + 6 Malonyl-CoA => 5 H2O + 12 NADP + 7 CoA + 6 CO2 + Myristic acid  (cytosol)
Subsystem: Lipids

1. 4-hydroxybenzoate,NADPH:oxygen oxidoreductase (3-hydroxylating), EC 1.14.13.2, 1.14.13.33
   H2O + NADP + Protocatechuate => NADPH + O2 + H+ + 4-Hydroxybenzoate  (cytosol)
2. 3,4-dihydroxybenzoate carboxy-lyase (catechol-forming), EC 4.1.1.63
   H+ + Protocatechuate => CO2 + Catechol  (cytosol)
Subsystem: Benzoate degradation

1. propanal:NAD+ oxidoreductase (CoA-acylating), EC 1.2.1.-, 1.2.1.87
   NAD + CoA + Propanal => NADH + H+ + Propionyl-CoA  (cytosol)
Subsystem: Xylene degradation

1. L-Aspartate-4-semialdehyde hydro-lyase (adding pyruvate and cyclizing), EC 4.2.1.52
   Pyruvate + L-Aspartate4-semialdehyde => 2 H2O + H+ + Dihydrodipicolinate  (cytosol)
Subsystem: L-lysine biosynthesis I

1. acyl-coenzyme A ligase, EC 6.2.1.3
   ATP + CoA + Myristic acid => PPi + AMP + H+ + Myristoyl-CoA  (cytosol)
Subsystem: long-chain fatty acid activation

1. Propane-1,2-diol:NAD+ 1-oxidoreductase, EC 1.1.1.21
   NADPH + H+ + Lactaldehyde => NADP + 1,2-Propanediol  (cytosol)
Subsystem: 1,2-propanediol biosynthesis from lactate (engineered)

1. diaminopimelate dehydrogenase
   NADPH + NH3 + 2 H+ + tetrahydrodipicolinate => NADP + meso-2,6-Diaminopimelate  (cytosol)
Subsystem: Threonine and Lysine Metabolism

1. L-tyrosine ammonia-lyase (trans-p-hydroxycinnamate-forming), EC 4.3.1.23, 4.3.1.25
   NH3 + 4-Coumarate => L-Tyrosine  (cytosol)
Subsystem: Tyrosine metabolism

1. Fatty acid biosynthesis (n-C18:0)
   16 NADPH + 15 H+ + Acetoacetyl-ACP + 7 Malonyl-acyl-carrierprotein- => 8 H2O + 16 NADP + 7 CO2 + 7 ACP + Octadecanoyl-ACP  (cytosol)
Subsystem: Fatty acid synthesis

1. fumarate reductase, EC 1.3.99.1
   Fumarate + 2-Demethylmenaquinol 8 => Succinate + 2-Demethylmenaquinone 8  (cytosol)
Subsystem: Citric Acid Cycle

1. UDP-N-acetyl-D-glucosamine pyrophosphohydrolase (periplasm), EC 3.6.1.45
   2 H+ + UMP + N-Acetyl-D-glucosamine1-phosphate => H2O + UDP-N-acetylglucosamine  (cytosol)
Subsystem: Alternate Carbon Metabolism